Sphingolipid metabolism in [Clostridium] sp. CAG:628 (metagenomic species pangenome msp_1138)
Subsystem of Gut microbiome atlas model msp_1138, a genome-scale metabolic model of [Clostridium] sp. CAG:628 (metagenomic species pangenome msp_1138). It holds 3 reactions.
The model file names no subsystems; reactions are grouped by the subsystem or pathway that their identifiers have in BiGG, VMH, KEGG or MetaCyc, so a group may be only a fragment of its pathway.

- H2O + LacCer -> beta D-Galactose + Glucocerebroside in the cytosol. beta-D-Galactosyl-1,4-beta-D-glucosylceramide galactohydrolase (EC 3.2.1.23), no gene assigned.
- H2O + Sulfatide -> Sulfate + H+ + Cerebroside in the cytosol. Sulfatide sulfohydrolase (EC 3.1.6.1, 3.1.6.8), no gene assigned.
- H2O + LacCer -> Galactose + Glucocerebroside in the cytosol. beta-D-Galactosyl-1,4-beta-D-glucosylceramide galactohydrolase (EC 3.2.1.23), no gene assigned.